Riboflavin metabolism in Campylobacter jejuni isolate W1
Subsystem of EMBL GEMs Campylobacter jejuni isolate W1, a genome-scale metabolic model of Campylobacter jejuni isolate W1. It holds 3 reactions and 3 genes.
The model file names no subsystems; reactions are grouped by the subsystem or pathway that their identifiers have in BiGG, VMH, KEGG or MetaCyc, so a group may be only a fragment of its pathway.

1. ACP1 FMN (ACP1_FMN), EC 3.1.3.2
   FMN + H2O => Phosphate + Riboflavin  (cytosol)
   Genes: WP_087723008.1

2. GTP cyclohydrolase II (GTPCII)
   GTP + 3 H2O => Formate + 2 H+ + Diphosphate + 2 5 Diamino 6 hydroxy 4 5 phosphoribosylamino pyrimidine  (cytosol)
   Genes: WP_087723321.1

3. Diaminohydroxyphosphoribosylaminopyrimidine deaminase (DHPPDA)
   H+ + H2O + 2 5 Diamino 6 hydroxy 4 5 phosphoribosylamino pyrimidine => 5-Amino-6-(5'-phosphoribosylamino)uracil + Ammonium  (cytosol)
   Genes: WP_087723196.1

Genes: WP_087723008.1, WP_087723196.1, WP_087723321.1